One subsystem of AGORA2 Streptococcus mutans TCI 242, a genome-scale metabolic model of Streptococcus mutans TCI 242, version 2.01: 20 reactions and 14 genes.

- Maltose + maltotriose => D-glucose + Maltotetraose in the cytosol. Amylomaltase (maltotriose) (EC 2.4.1.25), encoded by KAM_RS0107050. MetaNetX MNXR94163.
- H2O + alpha-Methyl-D-glucoside <=> D-glucose + methanol in the cytosol. beta-glucosidase (methyl-alpha-D-glucoside) (EC 3.2.1.21), encoded by KAM_RS0104355. MetaNetX MNXR94312.
- H2O + beta-Methylglucoside <=> D-glucose + methanol in the cytosol. beta-glucosidase (EC 3.2.1.21), encoded by KAM_RS0104355. MetaNetX MNXR94313.
- 2 Sucrose <=> 1F-beta-D-Fructosylsucrose + D-glucose in the cytosol. Sucrose:sucrose 1F-beta-D-fructosyltransferase, encoded by WP_002262097.1 or KAM_RS0102035.
- Maltose + Maltotetraose => D-glucose + maltopentaose in the cytosol. Amylomaltase (maltotetraose) (EC 2.4.1.25), encoded by KAM_RS0107050. MetaNetX MNXR94164.
- Maltose + maltopentaose => D-glucose + Maltohexaose in the cytosol. Amylomaltase (maltopentaose) (EC 2.4.1.25), encoded by KAM_RS0107050. MetaNetX MNXR94165.
- Maltose + Maltohexaose => D-glucose + maltoheptaose in the cytosol. Amylomaltase (maltohexaose) (EC 2.4.1.25), encoded by KAM_RS0107050. MetaNetX MNXR94166.
- maltoheptaose + phosphate <=> D-Glucose 1-phosphate + Maltohexaose in the cytosol. Maltodextrin phosphorylase (maltoheptaose) (EC 2.4.1.1), encoded by WP_002262973.1 or KAM_RS0107045. MetaNetX MNXR39736.
- 3-Phospho-D-glyceroyl phosphate + D-Glucose 1-phosphate <=> 3-Phospho-D-glycerate + Alpha-D-Glucose 1,6-bisphosphate in the cytosol. 3 phospho D glyceroyl phosphate alpha D glucose 1 phosphate 6 phosphotransferase, encoded by KAM_RS0105345. MetaNetX MNXR33785.
- maltopentaose + phosphate <=> D-Glucose 1-phosphate + Maltotetraose in the cytosol. Maltodextrin phosphorylase (maltopentaose) (EC 2.4.1.1), encoded by WP_002262973.1 or KAM_RS0107045. MetaNetX MNXR83380.
- Maltohexaose + phosphate <=> D-Glucose 1-phosphate + maltopentaose in the cytosol. Maltodextrin phosphorylase (maltohexaose) (EC 2.4.1.1), encoded by KAM_RS0107045 or WP_002262973.1. MetaNetX MNXR39735.
- 8 H2O + starch, structure 1 (1,6-{7[1,4-Glc], 4[1,4-Glc]}) => 8 D-glucose + starch, structure 2 (1,6-{2[1,4-Glc], [1,4-Glc]}) in the extracellular space. Alpha-Amylase, Extracellular (Strch1 -> Strch2), no gene assigned. MetaNetX MNXR95832.
- H2O + starch, structure 2 (1,6-{2[1,4-Glc], [1,4-Glc]}) => D-glucose + Maltose in the extracellular space. Oligo-1, 6-Glucosidase (Strch2 ->Strch3), Extracellular, no gene assigned. MetaNetX MNXR102084.
- cellobiose + H2O => 2 D-glucose in the cytosol. 1,4-beta-D-Glucan glucohydrolase (EC 3.2.1.21), encoded by KAM_RS0104355. MetaNetX MNXR6106.
- H2O + Sucrose 6-phosphate => D-Fructose + D-Glucose 6-phosphate in the cytosol. beta-fructofuranosidase (EC 3.2.1.26), encoded by KAM_RS0100340. MetaNetX MNXR82862.
- ADP alpha-D-glucoside(2-) => ADP + Glycogen + H+ in the cytosol. glycogen synthase (ADPGlc) (EC 2.4.1.21), encoded by KAM_RS0106920. MetaNetX MNXR80378.
- Glycogen + phosphate => D-Glucose 1-phosphate in the cytosol. glycogen phosphorylase, encoded by (KAM_RS0107045 or WP_002262973.1) or (WP_002262947.1 or KAM_RS0106915). MetaNetX MNXR93939.
- H2O + Maltose => 2 D-glucose in the cytosol. Alpha-Glucosidase (EC 3.2.1.20), encoded by WP_002263582.1 or KAM_RS0100460. KEGG R00028; MetaNetX MNXR101350.
- H2O + Maltose 6-phosphate => D-Glucose 6-phosphate + D-glucose in the cytosol. maltose-6-phosphate hydrolase (EC 3.2.1.122), no gene assigned. MetaNetX MNXR93691.
- H2O + alpha,alpha-Trehalose 6-phosphate => D-Glucose 6-phosphate + D-glucose in the cytosol. trehalose-6-phosphate hydrolase (EC 3.2.1.93), encoded by KAM_RS0109135. MetaNetX MNXR93690.

Genes: KAM_RS0107050, KAM_RS0104355, KAM_RS0100340, KAM_RS0105345, KAM_RS0107045, WP_002262973.1, WP_002262947.1, KAM_RS0106915, KAM_RS0106920, WP_002263582.1, KAM_RS0100460, WP_002262097.1, KAM_RS0102035, KAM_RS0109135

Subsystem: Starch and sucrose metabolism